Exchange/demand reaction in an organism or community that the file does not name
Subsystem of MegaModel for ASV10593 from 2 GCFs (ModelSEED/ProjectNotebooks), a genome-scale metabolic model of an organism or community that the file does not name. It holds 117 reactions and 122 genes.
The model file names no subsystems; reactions are grouped by the subsystem or pathway that their identifiers have in BiGG, VMH, KEGG or MetaCyc, so a group may be only a fragment of its pathway.

1. Demand for ATP, Cytosolic (DM_atp_c_)
   ATP + Water → ADP + proton + hydrogenphosphate  (cytosol)
   MetaNetX MNXR892

2. DNA replication (dreplication)
   → DNA replication  (cytosol)
   Genes: unknown gene and Y15_RS0108300 and Y15_RS0104490 and unknown gene and Y15_RS0108280 and (Y15_RS0104005 or WP_016897101.1) and Y15_RS0106765 and Y15_RS0104020 and Y15_RS0104025 and Y15_RS0106810 and Y15_RS0104485 and Y15_RS0102075 and Y15_RS0106815 and Y15_RS0108495 and (Y15_RS0104505 or WP_048726973.1) and Y15_RS0108490 and Y15_RS0102170 and Y15_RS0102550 and (WP_050857377.1 or Y15_RS0106230 or Y15_RS0102305) and (Y15_RS0106035 or Y15_RS0106870) and Y15_RS0107430 and (Y15_RS0104530 or WP_003142907.1 or Y15_RS0108605) and (WP_016897196.1 or Y15_RS0104510)

3. Protein biosynthesis (pbiosynthesis)
   → Protein biosynthesis  (cytosol)
   Genes: Y15_RS0101145 and unknown gene and Y15_RS0107075 and Y15_RS0101185 and Y15_RS0105555 and Y15_RS0100270 and (WP_034253047.1 or Y15_RS0103655) and Y15_RS0104480 and Y15_RS0102915 and Y15_RS0101065 and Y15_RS0101250 and Y15_RS0101230 and Y15_RS0105550 and Y15_RS0101075 and Y15_RS0105100 and Y15_RS0101220 and Y15_RS0106540 and Y15_RS0101150 and Y15_RS0101070 and Y15_RS0102980 and Y15_RS0101200 and Y15_RS0102625 and Y15_RS0107330 and Y15_RS0103020 and Y15_RS0101335 and Y15_RS0104590 and Y15_RS0101205 and Y15_RS0101190 and Y15_RS0101195 and Y15_RS0104345 and Y15_RS0107160 and Y15_RS0108080 and Y15_RS0105610 and Y15_RS0105035 and unknown gene and Y15_RS0106080 and Y15_RS0104525 and Y15_RS0101340 and Y15_RS0108470 and Y15_RS0101265 and Y15_RS0102080 and Y15_RS0107375 and Y15_RS0101175 and Y15_RS0101255 and Y15_RS0105095 and Y15_RS0105660 and Y15_RS0106550 and Y15_RS0101130 and Y15_RS0102210 and Y15_RS0101140 and (Y15_RS0103025 or Y15_RS0107570) and Y15_RS0100755 and Y15_RS0101155 and Y15_RS0107410 and Y15_RS0101160 and (WP_016896542.1 or Y15_RS0101035) and Y15_RS0100280 and Y15_RS0102110 and Y15_RS0101180 and Y15_RS0102890 and Y15_RS0101215 and Y15_RS0101165 and (WP_016896751.1 or Y15_RS0102175) and Y15_RS0101210 and Y15_RS0108475 and Y15_RS0105090 and Y15_RS0107035 and Y15_RS0105665 and Y15_RS0101225 and Y15_RS0106460 and Y15_RS0101170 and Y15_RS0107380 and Y15_RS0104535 and Y15_RS0102655 and Y15_RS0101135 and unknown gene and Y15_RS0108480

4. RNA transcription (rtranscription)
   → RNA transcription  (cytosol)
   Genes: Y15_RS0102640 and unknown gene and (Y15_RS0104475 or WP_003142923.1) and (Y15_RS0102545 or WP_029315676.1 or WP_016897295.1) and unknown gene and (WP_016897504.1 or Y15_RS0106225) and Y15_RS0101260 and Y15_RS0105180 and Y15_RS0100135 and Y15_RS0106015 and Y15_RS0100130 and Y15_RS0106730 and Y15_RS0105175

Boundary reactions, cytosol, leaves the system: 4-Hydroxy-benzyl alcohol; Hydroquinone; Sodium; teichuronic acid (GlcA + GalNac, 45 repeating unit).

Boundary reactions, cytosol, both ways: 4,5-dihydroxy-2,3-pentanedione; Produced biomass; Peptidoglycan polymer (n-1 subunits).

Boundary reactions, extracellular space, both ways: meso-2,6-Diaminoheptanedioate; 4-Amino-5-hydroxymethyl-2-methylpyrimidine; Acetate; N-acetyl-D-glucosamine; (R)-Acetoin; L-alanyl-L-aspartate; L-alanyl-L-glutamine; L-alanyl-L-glutamate; L-alanylglycine; L-alanyl-L-histidine; L-alanyl-L-leucine; L-alanyl-L-threonine; L-arabinose; Arbutin; L-arginine; Arsenobetaine; L-asparagine; (R)-3-hydroxybutyrate; Biotin; calcium(2+); Cadmium; L-cysteinylglycine; Choline; Choline sulfate; Chloride; Carbon dioxide; Co2+; L-Carnitine; chromate; crotonobetaine; Cu2+; Fe3+; Folate; Formate; D-Fructose; D-Galactose; galactitol; D-Glucosamine; gamma-butyrobetaine; D-glucose; L-glutamine; L-glutamate; Glycine; Glycyl-L-asparagine; Glycyl-L-aspartate; glycine betaine; Glycerol; Glycerol 3-phosphate; Gly-Cys; Glycyl-L-glutamine; Glycyl-L-glutamate; Glycylleucine; Glycyl-L-methionine; Glycylphenylalanine; Glycylproline; Glycyl-L-tyrosine; proton; Water; Hg2+; L-histidine; Hypoxanthine; L-isoleucine; potassium; L-lactate; Lactose; L-leucine; Maltose; Maltohexaose; maltotriose; D-Mannose; D-Methionine; L-methionine; L-methionyl-L-alanine; L-Methionine Sulfoxide; magnesium; Mn2+; D-Mannitol; Sodium; Nicotinate; Ammonium; O2; Ornithine; Lead; Protoheme; hydrogenphosphate; (R)-Pantothenate; L-proline; Pyridoxine; Ubiquinone-8; R406; R788 (Fostamatinib); Riboflavin; Salicin; D-glucitol; L-serine; Siroheme; sulfate; Spermidine; Succinate; Sucrose; Thiamin; Trehalose; uracil; L-valine; Xanthine; Zinc.